One subsystem of blankName (saracardoso/Metabolic_Models), a genome-scale metabolic model of Homo sapiens: 230 reactions and 97 genes (part 1 of 2).

reaction | equation | compartment | EC | gene rule | PMID
MAR01581 | cholesterol + H+ + NADPH + O2 => 7alpha-hydroxycholesterol + H2O + NADP+ | endoplasmic reticulum | 1.14.13.17 | CYP7A1 | 1591235, 2106520, 7288293
MAR01584 | 7alpha-hydroxycholesterol + NAD+ => 7alpha-hydroxycholest-4-en-3-one + H+ + NADH | endoplasmic reticulum | 1.1.1.181 | HSD3B7 | -
MAR01589 | 7alpha-hydroxycholest-4-en-3-one + H+ + NADPH + O2 => 7alpha,12alpha-dihydroxycholest-4-en-3-one + H2O + NADP+ | endoplasmic reticulum | 1.14.13.95 | CYP8B1 | 1591235, 6806291
MAR01590 | 7alpha-hydroxycholest-4-en-3-one + H+ + NADH + O2 => 7alpha,12alpha-dihydroxycholest-4-en-3-one + H2O + NAD+ | endoplasmic reticulum | 1.14.13.95 | CYP8B1 | - Closed in the default model.
MAR01585 | 7alpha-hydroxycholesterol + NADP+ => 7alpha-hydroxycholest-4-en-3-one + H+ + NADPH | endoplasmic reticulum | 1.1.1.181 | HSD3B7 | 12679481 Closed in the default model.
MAR01595 | 7alpha,12alpha-dihydroxycholest-4-en-3-one + H+ + NADPH => 7alpha,12alpha-dihydroxy-5beta-cholestan-3-one + NADP+ | cytosol | 1.3.1.3, 1.3.99.6 | AKR1D1 | 7508385 Closed in the default model.
MAR01598 | 7alpha,12alpha-dihydroxy-5beta-cholestan-3-one + H+ + NADH => 5beta-cholestan-3alpha,7alpha,12alpha-triol + NAD+ | cytosol | 1.1.1.50 | AKR1C4 | 1591235, 3459552 Closed in the default model.
MAR01604 | 5beta-cholestan-3alpha,7alpha,12alpha-triol + H+ + NADPH + O2 => 5beta-cholestane-3alpha,7alpha,12alpha,26-tetrol + H2O + NADP+ | cytosol | 1.14.13.15 | CYP27A1 | 1591235, 271969, 4026854, 7077149 Closed in the default model.
MAR01608 | 5beta-cholestane-3alpha,7alpha,12alpha,26-tetrol + NAD+ => 3alpha,7alpha,12alpha-trihydroxy-5beta-cholestan-26-al + H+ + NADH | cytosol | 1.14.13.15 | CYP27A1 | 1591235, 6338006 Closed in the default model.
MAR01611 | 3alpha,7alpha,12alpha-trihydroxy-5beta-cholestan-26-al + H2O + NAD+ => 3alpha,7alpha,12alpha-trihydroxy-5beta-cholestanate + 2 H+ + NADH | cytosol | 1.14.13.15 | CYP27A1 | 1591235, 5723340, 5914340 Closed in the default model.
MAR01627 | 3alpha,7alpha,12alpha-trihydroxy-5beta-cholestanate + ATP + CoA => 25(R)THCA-CoA + AMP + PPi | cytosol | 6.2.1.7 | SLC27A5 or SLC27A2 | 10479480, 10749848, 11980911
RE2626C | H2O + NADP+ + 3alpha,7alpha,12alpha-trihydroxy-5beta-cholestan-27-al <=> 3alpha,7alpha,12alpha-trihydroxy-5beta-cholestanate + 2 H+ + NADPH | cytosol | - | - | 9210654, 9660774
Aldehyde Dehydrogenase (NAD+) | 3alpha,7alpha,12alpha-trihydroxy-5beta-cholestanate + 2 H+ + NADH <=> H2O + NAD+ + 3alpha,7alpha,12alpha-trihydroxy-5beta-cholestan-27-al | cytosol | 1.2.1.3 | ALDH3A1 or ALDH9A1 | 1591235
MAR01803 | 3alpha,7alpha,12alpha-trihydroxy-5beta-cholestan-26-al + H+ + NADH => 5beta-cholestane-3alpha,7alpha,12alpha,27-tetraol + NAD+ | cytosol | 1.14.13.15 | CYP27A1 | 9660774 Closed in the default model.
MAR01804 | 5beta-cholestane-3alpha,7alpha,12alpha,27-tetraol + H+ + NADPH + O2 => 5beta-cholestane-3alpha,7alpha,12alpha,27,27-pentaol + H2O + NADP+ | cytosol | 1.14.13.- | CYP2E1 or CYP27A1 | 9210654, 9660774 Closed in the default model.
RE3252C | 5beta-cholestane-3alpha,7alpha,12alpha,27,27-pentaol => H2O + 3alpha,7alpha,12alpha-trihydroxy-5beta-cholestan-27-al | cytosol | - | - | 9210654, 9660774 Closed in the default model.
RE3251C | 5beta-cholestane-3alpha,7alpha,12alpha,26-tetrol + H+ + NADPH + O2 => 5beta-cholestane-3alpha,7alpha,12alpha,27,27-pentaol + H2O + NADP+ | cytosol | - | - | 9210654, 9660774 Closed in the default model.
MAR01599 | 7alpha,12alpha-dihydroxy-5beta-cholestan-3-one + H+ + NADPH => 5beta-cholestan-3alpha,7alpha,12alpha-triol + NADP+ | cytosol | 1.1.1.50, 1.1.1.213 | AKR1C2 or AKR1C1 or AKR1C3 or AKR1C4 | 1591235, 3459552 Closed in the default model.
MAR01605 | 5beta-cholestan-3alpha,7alpha,12alpha-triol + H+ + NADPH + O2 => 5beta-cholestane-3alpha,7alpha,12alpha,26-tetrol + H2O + NADP+ | mitochondria | 1.14.13.15 | CYP27A1 | 1708392, 2019602, 9660774 Closed in the default model.
MAR01609 | 5beta-cholestane-3alpha,7alpha,12alpha,26-tetrol + NAD+ => 3alpha,7alpha,12alpha-trihydroxy-5beta-cholestan-26-al + H+ + NADH | mitochondria | 1.14.13.15 | CYP27A1 | - Closed in the default model.
MAR01613 | 3alpha,7alpha,12alpha-trihydroxy-5beta-cholestan-26-al + NADH + O2 => 3alpha,7alpha,12alpha-trihydroxy-5beta-cholestanate + H2O + NAD+ | mitochondria | 1.14.13.15 | CYP27A1 | - Closed in the default model.
RE2626M | 3alpha,7alpha,12alpha-trihydroxy-5beta-cholestan-27-al + H2O + NADP+ <=> 3alpha,7alpha,12alpha-trihydroxy-5beta-cholestanate + 2 H+ + NADPH | mitochondria | - | CYP27A1 | 9210654, 9660774
Aldehyde Dehydrogenase (NAD+) | 3alpha,7alpha,12alpha-trihydroxy-5beta-cholestanate + 2 H+ + NADH => 3alpha,7alpha,12alpha-trihydroxy-5beta-cholestan-27-al + H2O + NAD+ | mitochondria | 1.2.1.3 | ALDH2 or ALDH1B1 or ALDH7A1 | 1591235 Closed in the default model.
MAR01806 | 3alpha,7alpha,12alpha-trihydroxy-5beta-cholestan-27-al + H+ + NADH <=> 5beta-cholestane-3alpha,7alpha,12alpha,27-tetraol + NAD+ | mitochondria | 1.14.13.15 | CYP27A1 | 9660774
MAR01802 | 5beta-cholestan-3alpha,7alpha,12alpha-triol + H+ + NADPH + O2 <=> 5beta-cholestane-3alpha,7alpha,12alpha,27-tetraol + H2O + NADP+ | mitochondria | 1.14.13.- | CYP2E1 or CYP27A1 | 9660774, 9660774, 9210654
MAR01805 | 5beta-cholestane-3alpha,7alpha,12alpha,27-tetraol + H+ + NADPH + O2 => 5beta-cholestane-3alpha,7alpha,12alpha,27,27-pentaol + H2O + NADP+ | mitochondria | 1.14.13.- | CYP2E1 or CYP27A1 | 9210654, 9660774 Closed in the default model.
MAR01807 | 3alpha,7alpha,12alpha-trihydroxy-5beta-cholestan-27-al + H2O => 5beta-cholestane-3alpha,7alpha,12alpha,27,27-pentaol | mitochondria | 1.14.13.15 | CYP27A1 | 9210654, 9660774 Closed in the default model.
MAR01614 | 3alpha,7alpha,12alpha-trihydroxy-5beta-cholestan-26-al + NADPH + O2 => 3alpha,7alpha,12alpha-trihydroxy-5beta-cholestanate + H2O + NADP+ | mitochondria | 1.14.13.15 | CYP27A1 | 1708392, 9660774 Closed in the default model.
MAR01610 | 5beta-cholestane-3alpha,7alpha,12alpha,26-tetrol + NADP+ => 3alpha,7alpha,12alpha-trihydroxy-5beta-cholestan-26-al + H+ + NADPH | mitochondria | 1.14.13.15 | CYP27A1 | 1708392, 9660774 Closed in the default model.
RE2625M | 5beta-cholestane-3alpha,7alpha,12alpha,26-tetrol + NAD+ => 3alpha,7alpha,12alpha-trihydroxy-5beta-cholestan-27-al + H+ + NADH | mitochondria | 1.14.13.67 | CYP27A1 | 9660774 Closed in the default model.
RE3251M | 5beta-cholestane-3alpha,7alpha,12alpha,26-tetrol + H+ + NADPH + O2 => 5beta-cholestane-3alpha,7alpha,12alpha,27,27-pentaol + H2O + NADP+ | mitochondria | - | CYP27A1 | 9210654, 9660774 Closed in the default model.
MAR01624 | 3alpha,7alpha,12alpha-trihydroxy-5beta-cholestanate + ATP + CoA => 25(R)THCA-CoA + AMP + PPi | endoplasmic reticulum | 6.2.1.7 | SLC27A5 or SLC27A2 | 10198260, 3183523, 8301225
MAR01625 | 3alpha,7alpha,12alpha-trihydroxy-5beta-cholestanate + ATP + CoA => 25(R)THCA-CoA + AMP + PPi | peroxisome | 6.2.1.7 | SLC27A5 or SLC27A2 | -
MAR01632 | 25(R)THCA-CoA => 25(S)THCA-CoA | peroxisome | 5.1.99.4 | AMACR | 11864182, 11060344, 10709654, 11060344, 11060344
MAR01638 | 25(S)THCA-CoA + FADH2 + O2 => 3alpha,7alpha,12alpha-trihydroxy-5beta-cholest-24-enoyl-CoA + FAD + 2 H2O | peroxisome | 1.3.3.6, 1.17.99.- | ACOX3 or ACOX1 | -
MAR01642 | 3alpha,7alpha,12alpha-trihydroxy-5beta-cholest-24-enoyl-CoA + H2O => (24R,25R)3alpha,7alpha,12alpha,24-tetrahydroxy-5beta-cholestanoyl-CoA | peroxisome | 4.2.1.107 | ACAA1 and EHHADH and HSD17B4 | 8902629
MAR01646 | (24R,25R)3alpha,7alpha,12alpha,24-tetrahydroxy-5beta-cholestanoyl-CoA + NAD+ => 3alpha,7alpha,12alpha-trihydroxy-5beta-24-oxocholestanoyl-CoA + H+ + NADH | peroxisome | 1.1.1.35, 1.1.1.211 | ACAA1 and EHHADH and HSD17B4 | 11330072
MAR01652 | 3alpha,7alpha,12alpha-trihydroxy-5beta-24-oxocholestanoyl-CoA + CoA => choloyl-CoA + propanoyl-CoA | peroxisome | 2.3.1.176, 2.3.1.16 | ACAA1 or SCP2 or MYO5B | 1121274, 11356164, 6378901
MAR01663 | choloyl-CoA + H2O => cholate + CoA + H+ | peroxisome | 3.1.2.27 | ACOT8 | 11454857, 10944470, 10817395, 11673457
MAR01667 | choloyl-CoA + taurine => CoA + taurocholate | peroxisome | 2.3.1.65 | BAAT | 10884298, 12239217, 12543708, 15026425, 3741411, 6884990
Bile Acid Coenzyme A: Amino Acid N-Acyltransferase | choloyl-CoA + glycine => CoA + glycocholate | peroxisome | 2.3.1.65 | BAAT | - Closed in the default model.
Hydroxysteroid (17-Beta) Dehydrogenase 4 | 3alpha,7alpha,12alpha-trihydroxy-5beta-cholest-24-enoyl-CoA + H+ + NADPH + O2 => 3alpha,7alpha,12alpha-trihydroxy-5beta-24-oxocholestanoyl-CoA + H2O + NADP+ | peroxisome | 3.10.1.1 | HSD17B4 | -
MAR01639 | 25(S)THCA-CoA + O2 => 3alpha,7alpha,12alpha-trihydroxy-5beta-cholest-24-enoyl-CoA + H2O2 | peroxisome | 1.3.3.6, 1.17.99.- | ACOX3 or ACOX1 | 11356170, 8943006
MAR01635 | 25(R)THCA-CoA => 25(S)THCA-CoA | mitochondria | 5.1.99.4 | AMACR | 11864182, 11060344, 10709654, 11060344, 11060344
MAR01637 | 25(S)THCA-CoA + O2 => 3alpha,7alpha,12alpha-trihydroxy-5beta-cholest-24-enoyl-CoA + H2O2 | mitochondria | 1.3.3.6, 1.17.99.- | ACOX3 or ACOX1 | 10709654
MAR01653 | 3alpha,7alpha,12alpha-trihydroxy-5beta-24-oxocholestanoyl-CoA + CoA => choloyl-CoA + propanoyl-CoA | mitochondria | 2.3.1.176, 2.3.1.16 | ACAA1 or SCP2 or MYO5B | 1121274, 11356164, 6378901
MAR01662 | choloyl-CoA + H2O => cholate + CoA + H+ | mitochondria | 3.1.2.27 | ACOT8 | 11454857, 10944470, 10817395, 11673457
MAR03799 | H2O + propanoyl-CoA => CoA + H+ + propanoate | mitochondria | 3.1.2.2 | ACOT7 or ACOT2 or BAAT or ACOT4 or ACOT1 or ACOT6 | 11013297, 11013297
MAR01659 | ATP [cytosol] + choloyl-CoA [cytosol] + H2O [cytosol] => ADP [cytosol] + choloyl-CoA [peroxisome] + H+ [cytosol] + Pi [cytosol] | several | - | IDH3G or PDZD4 or ABCD1 or SLC6A8 or PNCK or DUSP9 or SSR4 or SRPK3 or BCAP31 or PLXNB3 or L1CAM | 18619829 Closed in the default model.
MAR01660 | choloyl-CoA + H2O => cholate + CoA + H+ | cytosol | 3.1.2.27 | ACOT8 | 10884298
MAR01830 | cholate + H2O + NADP+ => 3alpha,12alpha-dihydroxy-5beta-cholanate + H+ + NADPH + O2 | cytosol | 1.14.13.17 | CYP7A1 | 12393855, 11344576
MAR01832 | 3alpha,12alpha-dihydroxy-5beta-cholanate + ATP + CoA <=> AMP + deoxycholoyl-CoA + PPi | cytosol | 6.2.1.7 | SLC27A5 or SLC27A2 | 6639941
MAR01835 | CoA + H+ + taurodeoxycholate <=> deoxycholoyl-CoA + taurine | cytosol | 2.3.1.65 | BAAT | 11980911, 11980911, 10884298
MAR10069 | deoxycholoyl-CoA + glycine => CoA + glycodeoxycholate | cytosol | - | - | - Closed in the default model.
Glycodeoxycholic acid sulfotransferase | glycodeoxycholate + PAPS => H+ + PAP + Glycodeoxycholic acid 3-sulfate | cytosol | 2.8.2.14 | SULT2A1 | 16949895, 19131563, 25210150 Closed in the default model.
MAR01843 | PAPS + taurolithocholate <=> H+ + PAP + sulfotaurolithocholate | cytosol | 2.8.2.14 | SULT2A1 | -
MAR01668 | choloyl-CoA + taurine => CoA + taurocholate | cytosol | 2.3.1.65 | BAAT | 10884298, 12239217, 12543708, 15026425, 3741411, 6884990 Closed in the default model.
Taurocholic acid sulfotransferase | PAPS + taurocholate => H+ + PAP + Taurocholic acid 3-sulfate | cytosol | 2.8.2.14 | SULT2A1 | 16949895, 19131563, 25210150 Closed in the default model.
MAR01723 | chenodeoxycholoyl-CoA + taurine => CoA + taurochenodeoxycholate | cytosol | 2.3.1.65 | BAAT | 12810727, 6884990 Closed in the default model.
Taurochenodeoxycholic acid 6alpha-hydroxylase | NADPH + O2 + taurochenodeoxycholate => H2O + NADP+ + Taurohyocholic acid; N-(3alpha,6alpha,7alpha-Trihydroxy-5beta-cholan-24-oyl)taurine | cytosol | 1.14.13.97 | CYP3A4 | 10216279, 17263554 Closed in the default model.
Taurochenodeoxycholic acid sulfotransferase | PAPS + taurochenodeoxycholate => H+ + PAP + Taurochenodeoxycholic acid 3-sulfate | cytosol | 2.8.2.14 | SULT2A1 | 16949895, 19131563, 25210150 Closed in the default model.
MAR01841 | AMP + H+ + PPi + taurolithocholate <=> ATP + lithocholate + taurine | cytosol | 6.2.1.-, 2.3.1.65 | BAAT | 11980911, 11980911
MAR01838 | 2 H+ + lithocholate + NADPH + O2 => H2O + hyodeoxycholate + NADP+ | cytosol | 1.14.13.97 | CYP3A4 | - Closed in the default model.
UDP-Glucuronosyltransferase (UGT) cytosolic (hyodeoxycholic acid) | hyodeoxycholate + UDP-glucuronate => H+ + UDP + Hyodeoxycholic acid-24glucuronide, HDCA-24G | cytosol | 2.4.1.17 | UGT2A3 or UGT2A1 or UGT1A3 | 10529008, 8244999, 21995321, 23756265
UDP-Glucuronosyltransferase (UGT) cytosolic (hyodeoxycholic acid) | hyodeoxycholate + UDP-glucuronate => H+ + UDP + Hyodeoxycholic acid-6glucuronide, HDCA-6G | cytosol | 2.4.1.17 | UGT2A3 or UGT2B4 or UGT2B7 or UGT2A1 | 10529008, 8244999, 23756265 Closed in the default model.
MAR10121 | ATP + CoA + hyodeoxycholate => AMP + H+ + PPi + hyodeoxycholoyl-CoA | cytosol | 6.2.1.7 | - | -
MAR10122 | H2O + hyodeoxycholoyl-CoA => CoA + hyodeoxycholate | cytosol | - | - | - Closed in the default model.
MAR10123 | taurine + hyodeoxycholoyl-CoA => CoA + H+ + tauro-hyodeoxycholic acid | cytosol | - | - | - Closed in the default model.
MAR10124 | glycine + hyodeoxycholoyl-CoA => CoA + H+ + glycohyodeoxycholic acid | cytosol | - | - | -
MAR01839 | H+ + lithocholate + NADPH + O2 => 3alpha,12alpha-dihydroxy-5beta-cholanate + H2O + NADP+ | cytosol | 1.14.13.95 | CYP8B1 | 11980911 Closed in the default model.
MAR01834 | 3alpha,12alpha-dihydroxy-5beta-cholanate + glycine + H+ => glycodeoxycholate + H2O | cytosol | 3.5.1.24 | - | - Closed in the default model.
3-dehydro-deoxycholic acid formation | 3alpha,12alpha-dihydroxy-5beta-cholanate + H+ + NADPH + O2 => 2 H2O + NADP+ + 3-dehydro-Deoxycholate | cytosol | 1.14.13.97 | CYP3A4 | 15708356, 17263554 Closed in the default model.
UDP-Glucuronosyltransferase (UGT) cytosolic (deoxycholic acid) | 3alpha,12alpha-dihydroxy-5beta-cholanate + UDP-glucuronate => UDP + Deoxycholic acid-24glucuronide, CDA-24G | cytosol | 2.4.1.17 | UGT2B7 or UGT2A1 | 23756265, 21995321
UDP-Glucuronosyltransferase (UGT) cytosolic (deoxycholic acid) | 3alpha,12alpha-dihydroxy-5beta-cholanate + UDP-glucuronate => UDP + Deoxycholic acid-3glucuronide, CDA-3G | cytosol | 2.4.1.17 | UGT2B7 or UGT2A1 | 23756265, 21995321
Deoxycholic acid sulfotransferase | 3alpha,12alpha-dihydroxy-5beta-cholanate + PAPS => H+ + PAP + Deoxycholic acid 3-sulfate | cytosol | 2.8.2.14 | SULT2A1 | 16949895, 19131563, 25210150 Closed in the default model.
MAR01844 | AMP + glycolithocholate + H+ + PPi <=> ATP + glycine + lithocholate | cytosol | 6.2.1.-, 2.3.1.65 | BAAT | 11980911, 11980911
MAR01670 | choloyl-CoA + glycine => CoA + glycocholate | cytosol | 2.3.1.65 | BAAT | 10884298, 12239217, 12543708, 15026425, 3741411, 6884990
Glycocholic acid sulfotransferase | glycocholate + PAPS => H+ + PAP + Glycocholic acid 3-sulfate | cytosol | 2.8.2.14 | SULT2A1 | 16949895, 19131563, 25210150 Closed in the default model.
MAR01722 | chenodeoxycholoyl-CoA + glycine => CoA + glycochenodeoxycholate | cytosol | 2.3.1.65 | BAAT | 12810727, 6884990 Closed in the default model.
Glycochenodeoxycholic acid sulfotransferase | glycochenodeoxycholate + PAPS => H+ + PAP + Glycochenodeoxycholic acid 3-sulfate | cytosol | 2.8.2.14 | SULT2A1 | 16949895, 19131563, 25210150 Closed in the default model.
Formation of Glycoursodeoxycholate | glycine + Ursodeoxycholyl Coenzyme A => CoA + glycoursodeoxycholate | cytosol | - | BAAT | 11344576, 6631218 Closed in the default model.
Transport of Bile Acid, Glycoursodeoxycholate, Active Transport | ATP [cytosol] + glycoursodeoxycholate [cytosol] + H2O [cytosol] => ADP [cytosol] + glycoursodeoxycholate [extracellular] + H+ [cytosol] + Pi [cytosol] | several | - | ABCB11 or ABCC3 or ABCC11 | 19498215
Glycoursodeoxycholic acid sulfotransferase | glycoursodeoxycholate + PAPS => H+ + PAP + Glycoursodeoxycholic acid 3-sulfate | cytosol | 2.8.2.14 | SULT2A1 | 16949895, 19131563, 25210150 Closed in the default model.
MAR10108 | glycine + hyocholoyl-CoA => CoA + H+ + glycohyocholic acid | cytosol | - | - | 12810727, 6884990
MAR10114 | glycine + dehydrocholoyl-CoA => CoA + H+ + glycodehydrocholic acid | cytosol | - | - | 12810727, 6884990
MAR10131 | glycine + ursodeoxycholoyl-CoA => CoA + glycoursodeoxycholate | cytosol | - | - | -
3-dehydro-lithocholic acid formation | H+ + lithocholate + NADPH + O2 => 2 H2O + NADP+ + 3-dehydro-Lithocholate | cytosol | 1.14.13.97 | CYP3A4 | 15708356, 17263554 Closed in the default model.
UDP-Glucuronosyltransferase (UGT) cytosolic (lithocholic acid) | lithocholate + UDP-glucuronate => UDP + Lithocholic acid-24glucuronide, CDCA-24G | cytosol | 2.4.1.17 | UGT2A3 or UGT2B7 or UGT2A1 or UGT1A3 | 17058234, 23756265, 25210150
UDP-Glucuronosyltransferase (UGT) cytosolic (lithocholic acid) | lithocholate + UDP-glucuronate => UDP + Lithocholic acid-3glucuronide, CDCA-3G | cytosol | 2.4.1.17 | UGT2A3 or UGT2B7 or UGT2A1 | 17058234, 23756265, 25210150, 16749861, 10529008, 21995321
Lithocholic acid sulfotransferase | lithocholate + PAPS => H+ + PAP + Lithocholic acid 3-sulfate | cytosol | 2.8.2.14 | SULT2A1 | 16949895, 19131563, 25210150 Closed in the default model.
Formation of Tauroursodeoxycholate | taurine + Ursodeoxycholyl Coenzyme A => CoA + tauroursodeoxycholate | cytosol | - | BAAT | 11344576, 6631218 Closed in the default model.
Transport of Bile Acid, Tauroursodeoxycholate, Active Transport | ATP [cytosol] + H2O [cytosol] + tauroursodeoxycholate [cytosol] => ADP [cytosol] + H+ [cytosol] + Pi [cytosol] + tauroursodeoxycholate [extracellular] | several | - | ABCB11 or ABCC3 or ABCC11 | 19498215
Tauroursodeoxycholic acid sulfotransferase | PAPS + tauroursodeoxycholate => H+ + PAP + Tauroursodeoxycholic acid 3-sulfate | cytosol | 2.8.2.14 | SULT2A1 | 16949895, 19131563, 25210150 Closed in the default model.
MAR10099 | taurine + omega-muricholoyl-CoA => CoA + H+ + tauro-omega-muricholic acid | cytosol | - | - | 12810727, 6884990
MAR10107 | taurine + hyocholoyl-CoA => CoA + H+ + taurohyocholic acid | cytosol | - | - | 12810727, 6884990
MAR10113 | taurine + dehydrocholoyl-CoA => CoA + H+ + taurodehydrocholic acid | cytosol | - | - | 12810727, 6884990
MAR10130 | taurine + ursodeoxycholoyl-CoA => CoA + tauroursodeoxycholate | cytosol | - | - | -
3-dehydrocholic acid formation | cholate + H+ + NADPH + O2 => 2 H2O + NADP+ + 3-Dehydrocholic acid; 3oxo-7alpha,12alpha-Dihydroxy-5beta-cholan-24-oic acid | cytosol | 1.14.13.97 | CYP3A4 | 15708356, 17263554 Closed in the default model.
UDP-Glucuronosyltransferase (UGT) cytosolic (cholic acid) | cholate + UDP-glucuronate => UDP + Cholic acid-24glucuronide, CA-24G | cytosol | 2.4.1.17 | UGT2A1 | 10529008, 8244999, 21995321, 23756265 Closed in the default model.
Cholic acid sulfotransferase | cholate + PAPS => H+ + PAP + Cholic acid 3-sulfate | cytosol | 2.8.2.14 | SULT2A1 | 16949895, 19131563, 25210150 Closed in the default model.
MAR01673 | 7alpha-hydroxycholest-4-en-3-one + H+ + NADPH => 7alpha-hydroxy-5beta-cholestan-3-one + NADP+ | cytosol | 1.3.1.3, 1.3.99.6 | AKR1D1 | 7508385 Closed in the default model.
MAR01676 | 7alpha-hydroxy-5beta-cholestan-3-one + H+ + NADPH => 5beta-cholestane-3alpha,7alpha-diol + NADP+ | cytosol | 1.1.1.213, 1.1.1.50 | AKR1C2 or AKR1C1 or AKR1C3 or AKR1C4 | 1554355, 1591235, 3459552 Closed in the default model.
MAR01681 | 5beta-cholestane-3alpha,7alpha-diol + H+ + NADPH + O2 => 5beta-cholestane-3alpha,7alpha,26-triol + H2O + NADP+ | cytosol | 1.14.13.15 | CYP27A1 | 1708392, 2019602, 9660774 Closed in the default model.
RE1826C | 5beta-cholestane-3alpha,7alpha-diol + H+ + NADPH + O2 => H2O + NADP+ + 5beta-cholestane-3alpha,7alpha,27-triol | cytosol | 1.1.1.1 | - | 11454857 Closed in the default model.
RE1804C | NAD+ + 5beta-cholestane-3alpha,7alpha,27-triol => 3alpha,7alpha-dihydroxy-5beta-cholestan-26-al + H+ + NADH | cytosol | 1.5.3.11 | - | 9660774 Closed in the default model.
MAR01684 | 3alpha,7alpha-dihydroxy-5beta-cholestan-26-al + H+ + NADH => 5beta-cholestane-3alpha,7alpha,26-triol + NAD+ | cytosol | 1.1.1.1 | ADHFE1 or ADH6 or ADH1A or ADH7 or ADH1B or ADH5 or ADH4 or ADH1C | 5487878, 6338006, 6379302 Closed in the default model.
MAR01692 | 3alpha,7alpha-dihydroxy-5beta-cholestan-26-al + H2O + NAD+ => 3alpha,7alpha-dihydroxy-5beta-cholestanate + 2 H+ + NADH | cytosol | 1.2.1.3 | ALDH3A2 or ALDH2 or ALDH1B1 or ALDH9A1 or ALDH7A1 | 11182138, 8155713, 9538213 Closed in the default model.
MAR01697 | 3alpha,7alpha-dihydroxy-5beta-cholestanate + ATP + CoA => 25(R)DHCA-CoA + AMP + PPi | cytosol | 6.2.1.28, 6.2.1.7 | SLC27A5 or SLC27A2 | 10479480, 10749848, 11980911
Propionyl Coenzyme A C2-Trimethyltridecanoyltransferase | 25(R)DHCA-CoA + CoA + O2 => chenodeoxycholoyl-CoA + H2O + propanoyl-CoA | cytosol | 2.3.1.154 | - | 10706581 Closed in the default model.
MAR01718 | chenodeoxycholoyl-CoA + H2O => chenodiol + CoA + H+ | cytosol | 3.1.2.2 | ACOT7 or ACOT2 or BAAT or ACOT4 or ACOT1 or ACOT6 | 11673457, 11454857, 10944470, 10817395
MAR01726 | AMP + chenodeoxycholoyl-CoA + PPi <=> ATP + chenodiol + CoA | cytosol | 6.2.1.7 | SLC27A5 or SLC27A2 | 10749848, 10884298, 15026425, 438652, 6173037
MAR01729 | chenodiol + PAPS => H+ + PAP + sulfochenodeoxycholate | cytosol | 2.8.2.14 | SULT2A1 | - Closed in the default model.
MAR01730 | H2O + sulfochenodeoxycholate => chenodiol + H+ + sulfate | cytosol | 3.1.6.2 | STS | 1606923, 10049998
RE1807C | 3alpha,7alpha-dihydroxy-5beta-cholestan-26-al + H2O + NADP+ => 3alpha,7alpha-dihydroxy-5beta-cholestanate + 2 H+ + NADPH | cytosol | 5.3.3.8 | - | 9660774 Closed in the default model.
MAR01678 | 7alpha-hydroxy-5beta-cholestan-3-one + H+ + NADH => 5beta-cholestane-3alpha,7alpha-diol + NAD+ | cytosol | 1.1.1.50 | AKR1C4 | 1554355, 1591235, 3459552 Closed in the default model.

Subsystem: Bile acid biosynthesis